Akkermansia muciniphila ATCC BAA 835 (maitevs/proyecto_redes): Exchange and demand reactions
Organism: Akkermansia muciniphila
127 reactions.

Boundary reactions, cytosol, leaves the system: Cardiolipin (tetraoctadecanoyl, n-C18:0); Cardiolipin (14-methyl-hexadecanoyl, anteiso-C17); Cardiolipin (15-methyl-hexadecanoyl, iso-C17); KDO(2)-lipid IV(A) with laurate; [ThiS protein].

Boundary reactions, cytosol, both ways: Reduced glutathione; Siroheme; Produced biomass; Thiocarboxy-[ThiS protein].

Boundary reactions, extracellular, both ways: 5-Methyltetrahydrofolate; L-fucose; D-lactate; 5,6,7,8-Tetrahydrofolate; Zinc; Benzoate; P-Cresol; Core 4; Core 5; Core 7; Core 8; Disialyl-T antigen; F1alpha; GlcNAc-alpha-1,4-Core 1; GlcNAc-alpha-1,4-Core 2; Sialyl-Tn antigen; N-acetyl-D-galactosamine; N-acetylneuraminate; L-asparagine; Calcium(2+); L-cysteinylglycine; Chloride; Carbon dioxide; Fe2+; Fe3+; D-Galactose; L-glutamate; Glycylleucine; Glycylphenylalanine; Glycylproline; Proton; Water; Potassium; L-lysine; L-methionine; O2; Hydrogenphosphate; Diphosphate; L-serine; Sulfate; Succinate; L-threonine; L-phenylalanine; Formate; Nicotinate; Ammonium; Acetate; N-acetyl-D-glucosamine; Folate; D-Fructose; Galactitol; Glycerol; Maltose; D-Mannose; Spermidine; Uracil; Aldehydo-D-xylose; Propionate; D-Glucosamine; Trehalose; Ethanol; Acetaldehyde; Sucrose; Protoheme; Menaquinone 8; 4-Aminobutanoate; Indole; D-glucose; D-glucitol; Magnesium (Mg2+); Cu2+; 7-Aminoclonazepam; L-alanyl-L-aspartate; L-alanyl-L-glutamine; L-alanyl-L-glutamate; L-alanylglycine; L-alanyl-L-histidine; L-alanyl-L-leucine; L-alanyl-L-threonine; 7-Amino Nitrozepam; Cadmium; Chloramphenicol; Co2+; Clonazepam; Glycyl-L-asparagine; Glycyl-L-aspartate; Gly-Cys; Glycyl-L-glutamine; Glycyl-L-glutamate; Glycyl-L-methionine; Glycyl-L-tyrosine; Hg2+; Lactulose; Mannotriose (beta-1,4); L-methionyl-L-alanine; Mn2+; Nitrosochloramphenicol; Nitrazepam, Benzalin, Neozepam; Lead; Meso-2,6-Diaminoheptanedioate; Arbutin; Benzamide; D-Mannitol; R406; R788 (Fostamatinib); Salicin; (S)-propane-1,2-diol; Ubiquinone-8; Ferrichrome; Pimelate; 4-Aminobenzoate; Protein-linked serine or threonine residue (O-glycosylation site); T antigen (core 1); Tn antigen; Core 2; Core 3; Core 6; Sialyl-T antigen.